Ether lipid metabolism in Prevotella scopos JCM 17725
Subsystem of 1236518.6 (emmamglass/ProbioticsAndWomensHealth), a genome-scale metabolic model of Prevotella scopos JCM 17725. It holds 3 reactions and 2 genes.
The model file names no subsystems; reactions are grouped by the subsystem or pathway that their identifiers have in BiGG, VMH, KEGG or MetaCyc, so a group may be only a fragment of its pathway.
Identifiers like ome:OLMES_3852 are KEGG genes, often of other species, which seem to stand in for this genome's matching genes.

- 1-Radyl-2-acyl-sn-glycero-3-phosphocholine + H2O ⇌ 1-Alkyl-sn-glycero-3-phosphocholine + Carboxylic acid + H+ in the cytosol. Plasmanylcholine 2-acylhydrolase (EC 3.1.1.4), encoded by ome:OLMES_3852.
- Plasmenylethanolamine + H2O ⇌ 1-Alkenylglycerophosphoethanolamine + Carboxylic acid + H+ in the cytosol. Plasmenylethanolamine 2-acylhydrolase (EC 3.1.1.4), encoded by ome:OLMES_3852.
- H2O + Plasmenylethanolamine ⇌ 1-Alkenyl-2-acylglycerol + H+ + Phosphoethanolamine in the cytosol. Plasmenylethanolamine ethanolamine phosphohydrolase (EC 3.1.4.3), encoded by slz:B5P37_07195.